Metabolic pathways - Oxyura jamaicensis (ruddy duck) (part 9 of 9)
KEGG pathway oja01100
Organism: Oxyura jamaicensis (ruddy duck) (Eukaryotes > Animals > Birds > Anseriformes)
Derived from the reference map by orthology, which does not show that the pathway is active here.
Only part of this genome's gene assignments is listed here.

Further reactions
  Protein lysine <=> Protein N6-methyl-L-lysine. Protein lysine + S-Adenosyl-L-methionine <=> Protein N6-methyl-L-lysine + S-Adenosyl-L-homocysteine (R03875, EC 2.1.1.354, 2.1.1.355, 2.1.1.356, 2.1.1.357, 2.1.1.359, 2.1.1.360, 2.1.1.361, 2.1.1.364, 2.1.1.367). Catalysed by [histone H3]-lysine9 N-methyltransferase (ecotropic virus integration site 1 protein): MECOM (118171456); [histone H3]-lysine4 N-trimethyltransferase ASH1L: ASH1L (118178208); [histone H3]-lysine4 N-trimethyltransferase MLL1: KMT2A (118178065); [histone H3]-lysine4 N-trimethyltransferase MLL3: KMT2C (118162604); [histone H3]-lysine4 N-trimethyltransferase MLL5: KMT2E (118157894); [histone H3]-lysine4 N-trimethyltransferase SETD1: SETD1B (118174838); [histone H3]-lysine36 N-trimethyltransferase: SETD2 (118161120); [histone H3]-lysine36 N-dimethyltransferase NSD2: NSD2 (118166706); [histone H3]-lysine4/36 N-trimethyltransferase SMYD: SMYD2 (118163512), SMYD3 (118164218), SMYD1 (118166842); [histone H3]-lysine79 N-trimethyltransferase: DOT1L (118179072); [histone H4]-lysine20 N-methyltransferase SETD8: KMT5A (118174843); [histone H3]-lysine27 N-trimethyltransferase EZH2: EZH2 (118161340); [histone H3]-lysine4 N-methyltransferase: SETD7 (118165588); [histone H3]-lysine9 N-trimethyltransferase PRDM2: PRDM2 (118177129); [histone H3]-lysine36 N-dimethyltransferase SETMAR: 118173450; [histone H3]-lysine36 N-dimethyltransferase NSD1: NSD1 (118173907); [histone H3]-lysine27 N-trimethyltransferase EZH1: EZH1 (118178835); [histone H4]-lysine20 N-methyltransferase PRDM6: PRDM6 (118156593); [histone H3]-lysine9 N-methyltransferase: PRDM16 (118177210).
  Protein N6-methyl-L-lysine <=> Protein N6,N6-dimethyl-L-lysine. S-Adenosyl-L-methionine + Protein N6-methyl-L-lysine <=> S-Adenosyl-L-homocysteine + Protein N6,N6-dimethyl-L-lysine (R04866, EC 2.1.1.354, 2.1.1.355, 2.1.1.356, 2.1.1.357, 2.1.1.359, 2.1.1.360). Catalysed by [histone H3]-lysine4 N-trimethyltransferase ASH1L: ASH1L; [histone H3]-lysine4 N-trimethyltransferase MLL1: KMT2A; [histone H3]-lysine4 N-trimethyltransferase MLL3: KMT2C; [histone H3]-lysine4 N-trimethyltransferase MLL5: KMT2E; [histone H3]-lysine4 N-trimethyltransferase SETD1: SETD1B; [histone H3]-lysine36 N-trimethyltransferase: SETD2; [histone H3]-lysine36 N-dimethyltransferase NSD2: NSD2; [histone H3]-lysine4/36 N-trimethyltransferase SMYD: SMYD2, SMYD3, SMYD1; [histone H3]-lysine79 N-trimethyltransferase: DOT1L; [histone H3]-lysine27 N-trimethyltransferase EZH2: EZH2; [histone H3]-lysine9 N-trimethyltransferase PRDM2: PRDM2; [histone H3]-lysine36 N-dimethyltransferase SETMAR: 118173450; [histone H3]-lysine36 N-dimethyltransferase NSD1: NSD1; [histone H3]-lysine27 N-trimethyltransferase EZH1: EZH1.
  Protein N6,N6-dimethyl-L-lysine <=> Protein N6,N6,N6-trimethyl-L-lysine. S-Adenosyl-L-methionine + Protein N6,N6-dimethyl-L-lysine <=> S-Adenosyl-L-homocysteine + Protein N6,N6,N6-trimethyl-L-lysine (R04867, EC 2.1.1.354, 2.1.1.355, 2.1.1.356, 2.1.1.359, 2.1.1.360, 2.1.1.366). Catalysed by [histone H3]-lysine4 N-trimethyltransferase ASH1L: ASH1L; [histone H3]-lysine4 N-trimethyltransferase MLL1: KMT2A; [histone H3]-lysine4 N-trimethyltransferase MLL3: KMT2C; [histone H3]-lysine4 N-trimethyltransferase MLL5: KMT2E; [histone H3]-N6,N6-dimethyl-lysine9 N-methyltransferase: SETDB1 (118178279); [histone H3]-lysine4 N-trimethyltransferase SETD1: SETD1B; [histone H3]-lysine36 N-trimethyltransferase: SETD2; [histone H3]-lysine36 N-dimethyltransferase NSD2: NSD2; [histone H3]-lysine4/36 N-trimethyltransferase SMYD: SMYD2, SMYD3, SMYD1; [histone H3]-lysine79 N-trimethyltransferase: DOT1L; [histone H3]-lysine27 N-trimethyltransferase EZH2: EZH2; [histone H3]-lysine9 N-trimethyltransferase PRDM2: PRDM2; [histone H3]-lysine36 N-dimethyltransferase NSD1: NSD1; [histone H3]-lysine27 N-trimethyltransferase EZH1: EZH1.
  Glutaminyl-tRNA <=> L-Glutamyl-tRNA(Gln). Glutaminyl-tRNA + L-Glutamate + Orthophosphate + ADP <=> L-Glutamyl-tRNA(Gln) + L-Glutamine + ATP + H2O (R03905, EC 6.3.5.7). Catalysed by aspartyl-tRNA(Asn)/glutamyl-tRNA(Gln) amidotransferase subunit B: GATB (118166032).
  Chondroitin <=> Dermatan (R04104, EC 5.1.3.19). Catalysed by chondroitin-glucuronate 5-epimerase: DSEL (118161689), DSE (118163698).
  3-Hydroxyisovaleryl-CoA <=> 3-Methylcrotonyl-CoA. 3-Hydroxyisovaleryl-CoA <=> 3-Methylcrotonyl-CoA + H2O (R04137, EC 4.2.1.17). Catalysed by enoyl-CoA hydratase / 3-hydroxyacyl-CoA dehydrogenase / 3,2-trans-enoyl-CoA isomerase: EHHADH; enoyl-CoA hydratase / long-chain 3-hydroxyacyl-CoA dehydrogenase: HADHA.
  2-Acyl-1-alkyl-sn-glycero-3-phosphate <=> 1-Alkyl-2-acylglycerol. 2-Acyl-1-alkyl-sn-glycero-3-phosphate + H2O <=> 1-Alkyl-2-acylglycerol + Orthophosphate (R04162, EC 3.1.3.4). Catalysed by phospholipid phosphatase: PLPP1, PLPP2, PLPP3.
  alpha-D-Galactosyl-(1->4)-beta-D-galactosyl-(1->4)-beta-D-glucosyl-(1<->1)-ceramide <=> Lactosylceramide. alpha-D-Galactosyl-(1->4)-beta-D-galactosyl-(1->4)-beta-D-glucosyl-(1<->1)-ceramide + H2O <=> D-Galactose + Lactosylceramide (R03618, EC 3.2.1.22). Catalysed by alpha-galactosidase: GLA.
  (2S,3S)-3-Hydroxy-2-methylbutanoyl-CoA <=> 2-Methylacetoacetyl-CoA. (2S,3S)-3-Hydroxy-2-methylbutanoyl-CoA + NAD+ <=> 2-Methylacetoacetyl-CoA + NADH + H+ (R04203, EC 1.1.1.35). Catalysed by 3-hydroxyacyl-CoA dehydrogenase: HADH; enoyl-CoA hydratase / 3-hydroxyacyl-CoA dehydrogenase / 3,2-trans-enoyl-CoA isomerase: EHHADH.
  (2S,3S)-3-Hydroxy-2-methylbutanoyl-CoA <=> 2-Methylbut-2-enoyl-CoA. (2S,3S)-3-Hydroxy-2-methylbutanoyl-CoA <=> 2-Methylbut-2-enoyl-CoA + H2O (R04204, EC 4.2.1.17). Catalysed by enoyl-CoA hydratase / 3-hydroxyacyl-CoA dehydrogenase / 3,2-trans-enoyl-CoA isomerase: EHHADH; enoyl-CoA hydratase / long-chain 3-hydroxyacyl-CoA dehydrogenase: HADHA.
  2-Methylbut-2-enoyl-CoA <=> (S)-2-Methylbutanoyl-CoA. (S)-2-Methylbutanoyl-CoA + Acceptor <=> 2-Methylbut-2-enoyl-CoA + Reduced acceptor (R03172, EC 1.3.8.1, 1.3.8.5, 1.3.8.7). Catalysed by butyryl-CoA dehydrogenase: ACADS; acyl-CoA dehydrogenase: ACADM; short-chain 2-methylacyl-CoA dehydrogenase: ACADSB.
  2-Aminoethylphosphonate <=> CMP-2-aminoethylphosphonate. CTP + 2-Aminoethylphosphonate <=> Diphosphate + CMP-2-aminoethylphosphonate (R04247, EC 2.7.7.14). Catalysed by ethanolamine-phosphate cytidylyltransferase: PCYT2.
  CMP-2-aminoethylphosphonate <=> Diacylglyceryl-2-aminoethylphosphonate. CMP-2-aminoethylphosphonate + 1,2-Diacyl-sn-glycerol <=> CMP + Diacylglyceryl-2-aminoethylphosphonate (R04920, EC 2.7.8.1). Catalysed by choline/ethanolamine phosphotransferase: CEPT1.
  O-1-Alk-1-enyl-2-acyl-sn-glycero-3-phosphoethanolamine <=> 1-Alkyl-2-acylglycerophosphoethanolamine. 1-Alkyl-2-acylglycerophosphoethanolamine + 2 Ferrocytochrome b5 + Oxygen + 2 H+ <=> O-1-Alk-1-enyl-2-acyl-sn-glycero-3-phosphoethanolamine + 2 Ferricytochrome b5 + 2 H2O (R04571, EC 1.14.19.77). Catalysed by plasmanylethanolamine desaturase: 118176713.
  O-1-Alk-1-enyl-2-acyl-sn-glycero-3-phosphoethanolamine <=> 1-Alkenyl-2-acylglycerol. O-1-Alk-1-enyl-2-acyl-sn-glycero-3-phosphoethanolamine + CMP <=> 1-Alkenyl-2-acylglycerol + CDP-ethanolamine (R07384, EC 2.7.8.1). Catalysed by choline/ethanolamine phosphotransferase: CEPT1.
  O-1-Alk-1-enyl-2-acyl-sn-glycero-3-phosphoethanolamine <=> 2-Acyl-1-(1-alkenyl)-sn-glycero-3-phosphate. O-1-Alk-1-enyl-2-acyl-sn-glycero-3-phosphoethanolamine + H2O <=> 2-Acyl-1-(1-alkenyl)-sn-glycero-3-phosphate + Ethanolamine (R07385, EC 3.1.4.4). Catalysed by phospholipase D1/2: PLD1; phospholipase D3/4: PLD4.
  Phosphatidylinositol-3,4,5-trisphosphate <=> 1-Phosphatidyl-D-myo-inositol 4,5-bisphosphate. Phosphatidylinositol-3,4,5-trisphosphate + H2O <=> 1-Phosphatidyl-D-myo-inositol 4,5-bisphosphate + Orthophosphate (R04513, EC 3.1.3.67). Catalysed by phosphatidylinositol-3,4,5-trisphosphate 3-phosphatase and dual-specificity protein phosphatase PTEN: PTEN.
  Phosphatidylinositol-3,4,5-trisphosphate <=> 1-Phosphatidyl-D-myo-inositol 4,5-bisphosphate. ATP + 1-Phosphatidyl-D-myo-inositol 4,5-bisphosphate <=> ADP + Phosphatidylinositol-3,4,5-trisphosphate (R04545, EC 2.7.1.153). Catalysed by phosphatidylinositol-4,5-bisphosphate 3-kinase catalytic subunit alpha/beta/delta: PIK3CA (118171193), PIK3CB (118171404), PIK3CD (118177018); phosphatidylinositol-4,5-bisphosphate 3-kinase catalytic subunit gamma: PIK3CG (118171639).
  D-Galactosyl-N-acetyl-D-galactosaminyl-(N-acetylneuraminyl)-D-galactosyl-D-glucosylceramide <=> N-Acetyl-D-galactosaminyl-(N-acetylneuraminyl)-D-galactosyl-D-glucosylceramide. D-Galactosyl-N-acetyl-D-galactosaminyl-(N-acetylneuraminyl)-D-galactosyl-D-glucosylceramide + H2O <=> N-Acetyl-D-galactosaminyl-(N-acetylneuraminyl)-D-galactosyl-D-glucosylceramide + D-Galactose (R04633, EC 3.2.1.23). Catalysed by beta-galactosidase: GLB1.
  GM3 <=> Lactosylceramide. Lactosylceramide + N-Acetylneuraminate <=> GM3 + H2O (R03491, EC 3.2.1.18). Catalysed by sialidase-2/3/4: NEU4, NEU2.
  5-Hydroxyindoleacetaldehyde <=> 5-Hydroxyindoleacetate. 5-Hydroxyindoleacetaldehyde + NAD+ + H2O <=> 5-Hydroxyindoleacetate + H+ + NADH (R04903, EC 1.2.1.3). Catalysed by aldehyde dehydrogenase (NAD+): ALDH2; aldehyde dehydrogenase family 9 member A1: ALDH9A1; aldehyde dehydrogenase family 7 member A1: ALDH7A1.
  5-Hydroxyindoleacetaldehyde <=> 5-Hydroxyindoleacetate. 5-Hydroxyindoleacetaldehyde + Oxygen + H2O <=> 5-Hydroxyindoleacetate + Hydrogen peroxide (R04904, EC 1.2.3.1). Catalysed by aldehyde oxidase: AOX1.
  5-Hydroxykynurenamine <=> 5-Hydroxykynurenine. 5-Hydroxykynurenamine + CO2 <=> 5-Hydroxykynurenine (R04909, EC 4.1.1.28). Catalysed by aromatic-L-amino-acid/L-tryptophan decarboxylase: DDC.
  Se-Methyl-L-selenocysteine <=> Methaneselenol. Se-Methyl-L-selenocysteine + H2O <=> Pyruvate + Ammonia + Methaneselenol (R09366, EC 4.4.1.13). Catalysed by kynurenine---oxoglutarate transaminase / cysteine-S-conjugate beta-lyase / glutamine---phenylpyruvate transaminase: KYAT3, KYAT1.
  L-Selenocystathionine <=> Selenohomocysteine. L-Selenocystathionine + H2O <=> Selenohomocysteine + Ammonia + Pyruvate (R04941, EC 4.4.1.13). Catalysed by kynurenine---oxoglutarate transaminase / cysteine-S-conjugate beta-lyase / glutamine---phenylpyruvate transaminase: KYAT3, KYAT1.
  D-Urobilinogen <=> Bilirubin beta-diglucuronide. Bilirubin beta-diglucuronide + 2 H2O + 3 Reduced acceptor <=> D-Urobilinogen + 2 D-Glucuronate + 3 Acceptor (R04979, EC 3.2.1.31). Catalysed by beta-glucuronidase: GUSB.
  GA1 <=> GA2. GA1 + H2O <=> GA2 + D-Galactose (R05112, EC 3.2.1.23). Catalysed by beta-galactosidase: GLB1.
  trans-3-Chloroacrylic acid <=> trans-3-Chloroallyl aldehyde. trans-3-Chloroallyl aldehyde + H2O <=> trans-3-Chloroacrylic acid + 2 H+ (R05237, EC 1.2.1.3). Catalysed by aldehyde dehydrogenase (NAD+): ALDH2.
  trans-3-Chloroallyl aldehyde <=> trans-3-Chloro-2-propene-1-ol. trans-3-Chloro-2-propene-1-ol + NAD+ <=> trans-3-Chloroallyl aldehyde + NADH + H+ (R05233, EC 1.1.1.1). Catalysed by S-(hydroxymethyl)glutathione dehydrogenase / alcohol dehydrogenase: 118166612.
  cis-3-Chloroacrylic acid <=> cis-3-Chloroallyl aldehyde. cis-3-Chloroallyl aldehyde + H2O <=> cis-3-Chloroacrylic acid + 2 H+ (R05238, EC 1.2.1.3). Catalysed by aldehyde dehydrogenase (NAD+): ALDH2.
  cis-3-Chloroallyl aldehyde <=> cis-3-Chloro-2-propene-1-ol. cis-3-Chloro-2-propene-1-ol + NAD+ <=> cis-3-Chloroallyl aldehyde + NADH + H+ (R05234, EC 1.1.1.1). Catalysed by S-(hydroxymethyl)glutathione dehydrogenase / alcohol dehydrogenase: 118166612.
  Chloroacetic acid <=> Chloroacetaldehyde. Chloroacetaldehyde + NAD+ + H2O <=> Chloroacetic acid + NADH + H+ (R05286, EC 1.2.1.3). Catalysed by aldehyde dehydrogenase (NAD+): ALDH2.
  1-Phosphatidyl-1D-myo-inositol 3,5-bisphosphate <=> 1-Phosphatidyl-1D-myo-inositol 3-phosphate. ATP + 1-Phosphatidyl-1D-myo-inositol 3-phosphate <=> ADP + 1-Phosphatidyl-1D-myo-inositol 3,5-bisphosphate (R05802, EC 2.7.1.150). Catalysed by 1-phosphatidylinositol-3-phosphate 5-kinase: PIKFYVE (118169727).
  GD1a <=> GM1b. CMP-N-acetylneuraminate + GM1b <=> CMP + GD1a (R05959, EC 2.4.3.7). Catalysed by N-acetylgalactosaminide alpha-2,6-sialyltransferase (sialyltransferase 7D): ST6GALNAC4; N-acetylgalactosaminide alpha-2,6-sialyltransferase (sialyltransferase 7E): ST6GALNAC5 (118170609).
  Forssman antigen <=> Globoside. UDP-N-acetyl-D-galactosamine + Globoside <=> UDP + Forssman antigen (R05965, EC 2.4.1.88). Catalysed by globoside alpha-N-acetylgalactosaminyltransferase: GBGT1.
  L-Allothreonine <=> Glycine. L-Allothreonine <=> Glycine + Acetaldehyde (R06171, EC 4.1.2.48). Catalysed by threonine aldolase: 118158049.
  20-HETE <=> Arachidonate. Arachidonate + [Reduced NADPH---hemoprotein reductase] + Oxygen <=> 20-HETE + [Oxidized NADPH---hemoprotein reductase] + H2O (R07041, EC 1.14.14.80). Catalysed by long-chain fatty acid omega-monooxygenase: 118166010.
  11H-14,15-EETA <=> 15(S)-HPETE. 15(S)-HPETE <=> 11H-14,15-EETA (R07043, EC 1.14.14.1). Catalysed by cytochrome P450 family 2 subfamily C: 118176034.
  15(S)-HPETE <=> 15H-11,12-EETA (R07042, EC 1.14.14.1). Catalysed by cytochrome P450 family 2 subfamily C: 118176034.
  19(S)-HETE <=> Arachidonate. Arachidonate + [Reduced NADPH---hemoprotein reductase] + Oxygen <=> 19(S)-HETE + [Oxidized NADPH---hemoprotein reductase] + H2O (R07046, EC 1.14.14.80). Catalysed by long-chain fatty acid omega-monooxygenase: 118166010.
  9(10)-EpOME <=> Linoleate. Linoleate + Oxygen + NADPH + H+ <=> 9(10)-EpOME + NADP+ + H2O (R07055, EC 1.14.14.1). Catalysed by cytochrome P450 family 2 subfamily C: 118176034.
  12(13)-EpOME <=> Linoleate. Linoleate + Oxygen + NADPH + H+ <=> 12(13)-EpOME + NADP+ + H2O (R07056, EC 1.14.14.1). Catalysed by cytochrome P450 family 2 subfamily C: 118176034.
  1-(1-Alkenyl)-sn-glycero-3-phosphoethanolamine <=> O-1-Alk-1-enyl-2-acyl-sn-glycero-3-phosphoethanolamine. O-1-Alk-1-enyl-2-acyl-sn-glycero-3-phosphoethanolamine + H2O <=> 1-(1-Alkenyl)-sn-glycero-3-phosphoethanolamine + Carboxylate (R07379, EC 3.1.1.4). Catalysed by phospholipase B1, membrane-associated: PLB1; cytosolic phospholipase A2: 118168529; calcium-independent phospholipase A2: PLA2G6.
  1-(1-Alkenyl)-sn-glycero-3-phosphoethanolamine <=> 1-(1-Alkenyl)-sn-glycerol. 1-(1-Alkenyl)-sn-glycero-3-phosphoethanolamine + H2O <=> 1-(1-Alkenyl)-sn-glycerol + Ethanolamine phosphate (R07380, EC 3.1.4.-). Catalysed by ectonucleotide pyrophosphatase/phosphodiesterase family member 6: ENPP6 (118165651).
  1-(1-Alkenyl)-sn-glycero-3-phosphoethanolamine <=> 1-(1-Alkenyl)-sn-glycero-3-phosphate. 1-(1-Alkenyl)-sn-glycero-3-phosphoethanolamine + H2O <=> 1-(1-Alkenyl)-sn-glycero-3-phosphate + Ethanolamine (R07388, EC 3.1.4.39). Catalysed by ectonucleotide pyrophosphatase/phosphodiesterase family member 2: ENPP2 (118161910); lysophospholipase D: GDPD1 (118176112).
  9-cis-Retinal <=> 9-cis-Retinoic acid. 9-cis-Retinal + Oxygen + H2O <=> 9-cis-Retinoic acid + Hydrogen peroxide (R08384, EC 1.2.3.1). Catalysed by aldehyde oxidase: AOX1.
  9-cis-Retinal <=> 9-cis-Retinoic acid. 9-cis-Retinal + NAD+ + H2O <=> 9-cis-Retinoic acid + NADH + H+ (R08385, EC 1.2.1.36). Catalysed by retinal dehydrogenase: ALDH1A1, ALDH1A3, ALDH1A2.
  N-Acetyl-D-galactosamine <=> N-Acetyl-alpha-D-galactosamine 1-phosphate. N-Acetyl-D-galactosamine + ATP <=> N-Acetyl-alpha-D-galactosamine 1-phosphate + ADP (R08967, EC 2.7.1.157). Catalysed by N-acetylgalactosamine kinase: GALK2 (118172380).
  Links Long-chain acyl-CoA and CoA. Long-chain acyl-CoA + H2O <=> Long-chain fatty acid + CoA (R09450, EC 3.1.2.2). Catalysed by acyl-coenzyme A thioesterase 7: ACOT7; acyl-coenzyme A thioesterase MBLAC2: MBLAC2 (118156238).
  Phosphatidylinositol-3,4,5-trisphosphate <=> 1-Phosphatidyl-1D-myo-inositol 3,4-bisphosphate. Phosphatidylinositol-3,4,5-trisphosphate + H2O <=> 1-Phosphatidyl-1D-myo-inositol 3,4-bisphosphate + Orthophosphate (R09827, EC 3.1.3.36, 3.1.3.86). Catalysed by inositol polyphosphate 5-phosphatase INPP5B/F: OCRL, 118157274, INPP5B; phosphatidylinositol-3,4,5-trisphosphate 5-phosphatase 1: INPP5D (118171748); phosphatidylinositol-3,4,5-trisphosphate 5-phosphatase 2: 118165412; inositol polyphosphate 5-phosphatase INPP5E: INPP5E; synaptojanin: SYNJ1, SYNJ2.
  Leukotriene C4 <=> Leukotriene D4. Leukotriene C4 + H2O <=> Leukotriene D4 + L-Glutamate (R09875, EC 3.4.19.14). Catalysed by gamma-glutamyltranspeptidase / glutathione hydrolase / leukotriene-C4 hydrolase: GGT1, GGT5.
  2,3-Epoxymenaquinone <=> Menaquinone. 2,3-Epoxymenaquinone + Dithiothreitol <=> Menaquinone + Oxidized dithiothreitol + H2O (R09992, EC 1.17.4.4). Catalysed by vitamin-K-epoxide reductase (warfarin-sensitive): VKORC1L1.
  N-Acetylaspartylglutamylglutamate <=> N-Acetylaspartylglutamate. N-Acetylaspartylglutamylglutamate + H2O <=> N-Acetylaspartylglutamate + L-Glutamate (R10688, EC 3.4.17.21). Catalysed by glutamate carboxypeptidase II (folate hydrolase 1): FOLH1B (118168560).
  N-Acetylaspartylglutamate <=> N-Acetyl-L-aspartate. N-Acetylaspartylglutamate + H2O <=> N-Acetyl-L-aspartate + L-Glutamate (R10687, EC 3.4.17.21). Catalysed by glutamate carboxypeptidase II (folate hydrolase 1): FOLH1B.
  Very-long-chain (3R)-3-hydroxyacyl-CoA <=> Very-long-chain 3-oxoacyl-CoA. Very-long-chain (3R)-3-hydroxyacyl-CoA + NADP+ <=> Very-long-chain 3-oxoacyl-CoA + NADPH + H+ (R10826, EC 1.1.1.330). Catalysed by 17beta-estradiol 17-dehydrogenase / very-long-chain 3-oxoacyl-CoA reductase: HSD17B12.
  Very-long-chain (3R)-3-hydroxyacyl-CoA <=> Very-long-chain trans-2,3-dehydroacyl-CoA. Very-long-chain (3R)-3-hydroxyacyl-CoA <=> Very-long-chain trans-2,3-dehydroacyl-CoA + H2O (R10827, EC 4.2.1.134). Catalysed by very-long-chain (3R)-3-hydroxyacyl-CoA dehydratase: HACD4 (118155843), HACD1 (118161630), HACD2 (118169715), HACD3 (118172194).
  1-Phosphatidyl-1D-myo-inositol 3,5-bisphosphate <=> 1-Phosphatidyl-1D-myo-inositol 5-phosphate. 1-Phosphatidyl-1D-myo-inositol 3,5-bisphosphate + H2O <=> 1-Phosphatidyl-1D-myo-inositol 5-phosphate + Orthophosphate (R10928, EC 3.1.3.95). Catalysed by myotubularin: MTM1; myotubularin-related protein 1/2: MTMR1 (118165474), MTMR2 (118168199); myotubularin-related protein 3/4: MTMR3 (118174708), MTMR4 (118176160); myotubularin-related protein 14: MTMR14 (118173262).
  1-Phosphatidyl-1D-myo-inositol 5-phosphate <=> 1-Phosphatidyl-D-myo-inositol 4,5-bisphosphate. ATP + 1-Phosphatidyl-1D-myo-inositol 5-phosphate <=> ADP + 1-Phosphatidyl-D-myo-inositol 4,5-bisphosphate (R05803, EC 2.7.1.149). Catalysed by 1-phosphatidylinositol-5-phosphate 4-kinase: PIP4K2A (118161921), PIP4K2B (118178759).
  (S)-2-Aminobutanoate <=> 2-Oxobutanoate. (S)-2-Aminobutanoate + 2-Oxoglutarate <=> 2-Oxobutanoate + L-Glutamate (R10991, EC 2.6.1.42). Catalysed by branched-chain amino acid aminotransferase: BCAT1.
  (S)-2-Aminobutanoate <=> 2-Oxobutanoate. L-Alanine + 2-Oxobutanoate <=> Pyruvate + (S)-2-Aminobutanoate (R10992, EC 2.6.1.44). Catalysed by alanine-glyoxylate transaminase / (R)-3-amino-2-methylpropionate-pyruvate transaminase: AGXT2.
  (S)-2-Aminobutanoate <=> gamma-L-Glutamyl-L-2-aminobutyrate. ATP + L-Glutamate + (S)-2-Aminobutanoate <=> ADP + Orthophosphate + gamma-L-Glutamyl-L-2-aminobutyrate (R10993, EC 6.3.2.2). Catalysed by glutamate---cysteine ligase catalytic subunit: GCLC; glutamate---cysteine ligase regulatory subunit: 118156044.
  gamma-L-Glutamyl-L-2-aminobutyrate <=> Ophthalmate. ATP + gamma-L-Glutamyl-L-2-aminobutyrate + Glycine <=> ADP + Orthophosphate + Ophthalmate (R10994, EC 6.3.2.3). Catalysed by glutathione synthase: GSS.
  1-Phosphatidyl-1D-myo-inositol 3,5-bisphosphate <=> 1-Phosphatidyl-1D-myo-inositol 3-phosphate. 1-Phosphatidyl-1D-myo-inositol 3,5-bisphosphate + H2O <=> 1-Phosphatidyl-1D-myo-inositol 3-phosphate + Orthophosphate (R12124, EC 3.1.3.-). Catalysed by phosphatidylinositol 3,5-bisphosphate 5-phosphatase: FIG4 (118163938).
  Polyprenol <=> Dolichol. Dolichol + NADP+ <=> Polyprenol + NADPH + H+ (R12299, EC 1.3.1.94). Catalysed by 3-oxo-5-alpha-steroid 4-dehydrogenase 3 / polyprenol reductase: SRD5A3.
  Dolichol <=> Dolichyl phosphate. CTP + Dolichol <=> CDP + Dolichyl phosphate (R01018, EC 2.7.1.108). Catalysed by dolichol kinase: DOLK (118175552).
  Dolichal <=> ditrans,polycis-Polyprenal. Dolichal + NADP+ <=> ditrans,polycis-Polyprenal + NADPH + H+ (R13444, EC 1.3.1.94). Catalysed by 3-oxo-5-alpha-steroid 4-dehydrogenase 3 / polyprenol reductase: SRD5A3.
  C22972 <=> C22966 + Hexadecanoic acid. C22972 + H2O <=> C22966 + Hexadecanoic acid (R12687, EC 3.-.-.-). Catalysed by GPI inositol-deacylase: PGAP1.
  (GlcN)1 (Man)3 (EtN)2 (P)2 (protein)1 (Ino-P)1 <=> (GalNAc)1 (GlcN)1 (Man)3 (EtN)2 (P)2 (protein)1 (Ino-P)1. UDP-N-acetyl-D-galactosamine + G13046 <=> UDP + G13350 (R13390). Catalysed by post-GPI attachment to proteins factor 4: PGAP4 (118156349).
  Acyl-[acyl-carrier protein] + Malonyl-[acyl-carrier protein] <=> 3-Oxoacyl-[acyl-carrier protein] + CO2 + Acyl-carrier protein (R02768, EC 2.3.1.179). Catalysed by 3-oxoacyl-[acyl-carrier-protein] synthase II: OXSM.

Other genes on the map
  118173362: ubiquinol-cytochrome c reductase core subunit 1 [K00414]
  118174570: ubiquinol-cytochrome c reductase core subunit 2 [K00415]
  118173624: ubiquinol-cytochrome c reductase subunit 8 [K00418]
  118174851: ubiquinol-cytochrome c reductase subunit 9 [K00419]
  SCD5 (118166540): stearoyl-CoA desaturase (Delta-9 desaturase) [K00507; EC 1.14.19.1]
  SCD (118169314): stearoyl-CoA desaturase (Delta-9 desaturase) [K00507; EC 1.14.19.1]
  ST6GAL2 (118161495): beta-galactoside alpha-2,6-sialyltransferase (sialyltransferase 2) [K00779; EC 2.4.3.1]
  ATP4A (118159813): H+/K+-exchanging ATPase subunit alpha [K01542; EC 7.2.2.19]
  ATP4B (118161836): H+/K+-exchanging ATPase subunit beta [K01543; EC 7.2.2.19]
  ATP12A (118178086): non-gastric H+/K+-exchanging ATPase [K01544; EC 7.2.2.19]
  GLCE (118172031): heparosan-N-sulfate-glucuronate 5-epimerase [K01793; EC 5.1.3.17]
  ATP5MC3 (118169615): F-type H+-transporting ATPase subunit c [K02128]
  ATP5MC1 (118178868): F-type H+-transporting ATPase subunit c [K02128]
  ATP5ME (118156610): F-type H+-transporting ATPase subunit e [K02129]
  ATP5MF (118174150): F-type H+-transporting ATPase subunit f [K02130]
  ATP5F1A (118156178): F-type H+-transporting ATPase subunit alpha [K02132]
  118158894: F-type H+-transporting ATPase subunit alpha [K02132]
  ATP5F1D (118179241): F-type H+-transporting ATPase subunit delta [K02134]
  ATP5F1E (118176623): F-type H+-transporting ATPase subunit epsilon [K02135]
  ATP5F1C (118175709): F-type H+-transporting ATPase subunit gamma [K02136]
  ATP5PO (118160736): F-type H+-transporting ATPase subunit O [K02137]
  ATP5PD (118175912): F-type H+-transporting ATPase subunit d [K02138]
  ATP5MG (118159083): F-type H+-transporting ATPase subunit g [K02140]
  ATP6V1H (118162193): V-type H+-transporting ATPase subunit H [K02144]
  ATP6V1A (118160107): V-type H+-transporting ATPase subunit A [K02145; EC 7.1.2.2]
  ATP6V0D2 (118162394): V-type H+-transporting ATPase subunit d [K02146]
  ATP6V0D1 (118172634): V-type H+-transporting ATPase subunit d [K02146]
  ATP6V1B1 (118166720): V-type H+-transporting ATPase subunit B [K02147]
  ATP6V1B2 (118177415): V-type H+-transporting ATPase subunit B [K02147]
  ATP6V1C1 (118162365): V-type H+-transporting ATPase subunit C [K02148]
  ATP6V1C2 (118164357): V-type H+-transporting ATPase subunit C [K02148]
  ATP6V1D (118167765): V-type H+-transporting ATPase subunit D [K02149]
  ATP6V1E1 (118178095): V-type H+-transporting ATPase subunit E [K02150]
  ATP6V1G3 (118170903): V-type H+-transporting ATPase subunit G [K02152]
  ATP6V1G1 (118175469): V-type H+-transporting ATPase subunit G [K02152]
  118157468: V-type H+-transporting ATPase subunit e [K02153]
  ATP6V0E1 (118173639): V-type H+-transporting ATPase subunit e [K02153]
  118157330: V-type H+-transporting ATPase subunit a [K02154]
  ATP6V0A4 (118159837): V-type H+-transporting ATPase subunit a [K02154]
  118167334: V-type H+-transporting ATPase subunit a [K02154]
  ATP6V0A2 (118174774): V-type H+-transporting ATPase subunit a [K02154]
  ATP6V0A1 (118178716): V-type H+-transporting ATPase subunit a [K02154]
  ATP6V0C (118174130): V-type H+-transporting ATPase 16kDa proteolipid subunit [K02155]
  118176038: cytochrome c oxidase assembly protein subunit 11 [K02258]
  118160229: cytochrome c oxidase assembly protein subunit 17 [K02260]
  118172749: cytochrome c oxidase subunit 4 [K02263]
  118172292: cytochrome c oxidase subunit 5a [K02264]
  118174745: cytochrome c oxidase subunit 6a [K02266]
  118162835: cytochrome c oxidase subunit 6c [K02268]
  COX7A2L (118164514): cytochrome c oxidase subunit 7A-related protein, mitochondrial isoform X1 [K02270]
  118167065: cytochrome c oxidase subunit 7b [K02271]
  118156530: cytochrome c oxidase subunit 7c [K02272]
  NDST2 (118168933): heparan sulfate N-deacetylase/N-sulfotransferase NDST2 [K02577; EC 3.5.1.-, 2.8.2.8]
  118166146: heparan sulfate N-deacetylase/N-sulfotransferase NDST3 [K02578; EC 3.5.1.-, 2.8.2.8]
  ATP6V0B (118171081): V-type H+-transporting ATPase 21kDa proteolipid subunit [K03661]
  NDUFS4 (118156074): NADH dehydrogenase (ubiquinone) Fe-S protein 4 [K03937]
  NDUFS5 (118177789): NADH dehydrogenase (ubiquinone) Fe-S protein 5 [K03938]
  NDUFS6 (118162386): NADH dehydrogenase (ubiquinone) Fe-S protein 6 [K03939]
  NDUFV3 (118160853): NADH dehydrogenase (ubiquinone) flavoprotein 3 [K03944]
  NDUFA2 (118173724): NADH dehydrogenase (ubiquinone) 1 alpha subcomplex subunit 2 [K03946]
  NDUFA5 (118167496): NADH dehydrogenase (ubiquinone) 1 alpha subcomplex subunit 5 [K03949]
  NDUFA8 (118175265): NADH dehydrogenase (ubiquinone) 1 alpha subcomplex subunit 8 [K03952]
  NDUFA9 (118157798): NADH dehydrogenase (ubiquinone) 1 alpha subcomplex subunit 9 [K03953]
  NDUFA10 (118169804): NADH dehydrogenase (ubiquinone) 1 alpha subcomplex subunit 10 [K03954]
  NDUFAB1 (118157918): NADH dehydrogenase (ubiquinone) 1 alpha/beta subcomplex 1, acyl-carrier protein [K03955]
  NDUFB2 (118176074): NADH dehydrogenase (ubiquinone) 1 beta subcomplex subunit 2 [K03958]
  NDUFB3 (118170102): NADH dehydrogenase (ubiquinone) 1 beta subcomplex subunit 3 [K03959]
  NDUFB5 (118171673): NADH dehydrogenase (ubiquinone) 1 beta subcomplex subunit 5 [K03961]
  NDUFB8 (118169060): NADH dehydrogenase (ubiquinone) 1 beta subcomplex subunit 8 [K03964]
  NDUFB9 (118162013): NADH dehydrogenase (ubiquinone) 1 beta subcomplex subunit 9 [K03965]
  NDUFB10 (118174290): NADH dehydrogenase (ubiquinone) 1 beta subcomplex subunit 10 [K03966]
  PIGK (118170772): GPI-anchor transamidase subunit K [K05290]
  PIGS (118176374): GPI-anchor transamidase subunit S [K05291]
  PIGT (118176515): GPI-anchor transamidase subunit T [K05292]
  PIGU (118176831): GPI-anchor transamidase subunit U [K05293]
  118169798: cytochrome c, somatic-like [K08738]
  CHST8 (118172971): carbohydrate 4-sulfotransferase 8 [K09672; EC 2.8.2.-]
  B3GAT2 (118163783): galactosylgalactosylxylosylprotein 3-beta-glucuronosyltransferase 2 [K10157; EC 2.4.1.135]
  NDUFA12 (118178609): NADH dehydrogenase (ubiquinone) 1 alpha subcomplex subunit 12 [K11352]
  PFKFB2 (118178379): 6-phosphofructo-2-kinase / fructose-2,6-biphosphatase 2 [K19029; EC 2.7.1.105, 3.1.3.46]
  118173324: 6-phosphofructo-2-kinase / fructose-2,6-biphosphatase 4 [K19030; EC 2.7.1.105, 3.1.3.46]

Modules complete in this genome
  GABA (gamma-Aminobutyrate) shunt (M00027)
  Thyroid hormone biosynthesis, tyrosine => triiodothyronine/thyroxine (M00043)
  C10-C20 isoprenoid biosynthesis, non-plant eukaryotes (M00367)
  Ubiquinone biosynthesis, eukaryotes, 4-hydroxybenzoate + polyprenyl-PP => ubiquinone (M00128)
  Adenine ribonucleotide biosynthesis, IMP => ADP,ATP (M00049)
  Inositol phosphate metabolism, PI=> PIP2 => Ins(1,4,5)P3 => Ins(1,3,4,5)P4 (M00130)
  Inositol phosphate metabolism, Ins(1,3,4)P3 => phytate (M00132)
  Polyamine biosynthesis, arginine => ornithine => putrescine (M00134)
  beta-Oxidation, acyl-CoA synthesis (M00086)
  Lactosylceramide biosynthesis (M00066)
  Glycosaminoglycan biosynthesis, chondroitin sulfate backbone (M00058)
  Glycosaminoglycan biosynthesis, heparan sulfate backbone (M00059)
  Melatonin biosynthesis, animals, tryptophan => serotonin => melatonin (M00037)
  Creatine pathway (M00047)
  NADH dehydrogenase (ubiquinone) Fe-S protein/flavoprotein complex, mitochondria (M00143)
  Citrate cycle, first carbon oxidation, oxaloacetate => 2-oxoglutarate (M00010)
  Glycolysis, core module involving three-carbon compounds (M00002)
  Gluconeogenesis, oxaloacetate => fructose-6P (M00003)
  PRPP biosynthesis, ribose-5P => PRPP (M00005)
  Pentose phosphate pathway, oxidative phase, glucose-6P => ribulose-5P (M00006)
  Glycolysis (Embden-Meyerhof pathway), glucose => pyruvate (M00001)
  Glutathione biosynthesis, glutamate => glutathione (M00118)
  Fatty acid elongation in endoplasmic reticulum (M00415)
  Pentose phosphate pathway, non-oxidative phase, fructose-6P => ribose-5P (M00007)
  Proline biosynthesis, glutamate => proline (M00015)
  Acylglycerol degradation (M00098)
  Sphingosine biosynthesis (M00099)
  UDP-Glc biosynthesis, Glc => UDP-Glc (M00549)
  Betaine biosynthesis, choline => betaine (M00555)
  UDP-Gal biosynthesis, Gal => UDP-Gal (M00554)
  Sulfoglycolipids biosynthesis, ceramide/1-alkyl-2-acylglycerol => sulfatide/seminolipid (M00067)
  Glycosphingolipid biosynthesis, ganglio series, LacCer => GT3 (M00069)
  Glycosphingolipid biosynthesis, lacto-series, LacCer => Lc4Cer (M00070)
  Glycosphingolipid biosynthesis, neolacto-series, LacCer => nLc4Cer (M00071)
  N-glycosylation by oligosaccharyltransferase (M00072)
  N-glycan biosynthesis, complex type (M00075)
  Heparan sulfate degradation (M00078)
  Keratan sulfate degradation (M00079)
  Fatty acid biosynthesis, initiation (M00082)
  Fatty acid biosynthesis, elongation (M00083)
  Pyruvate oxidation, pyruvate => acetyl-CoA (M00307)
  Fatty acid elongation in mitochondria (M00085)
  beta-Oxidation (M00087)
  Triacylglycerol biosynthesis (M00089)
  Phosphatidylcholine (PC) biosynthesis, choline => PC (M00090)
  Phosphatidylethanolamine (PE) biosynthesis, ethanolamine => PE (M00092)
  Ceramide biosynthesis (M00094)
  Glycogen degradation, glycogen => glucose-6P (M00855)
  Glycogen biosynthesis, glucose-1P => glycogen/starch (M00854)
  UDP-GlcNAc biosynthesis, eukaryotes, Fru-6P => UDP-GlcNAc (M00892)
  beta-Oxidation, peroxisome, tri/dihydroxycholestanoyl-CoA => choloyl/chenodeoxycholoyl-CoA (M00862)
  Pyrimidine deoxyribonucleotide biosynthesis, UDP => dTTP (M00938)
  Proline metabolism (M00972)
  CMP-Neu5Ac/Neu5Gc biosynthesis, animals, UDP-GlcNAc => CMP-Neu5Ac => CMP-Neu5Gc (M00955)
  Betaine metabolism, animals, betaine => glycine (M00974)
  GDP-L-Fuc biosynthesis, GDP-Man => GDP-L-Fuc (M01016)
  UDP-GlcNAc biosynthesis, GlcNAc => UDP-GlcNAc (M01003)
  GDP-Man biosynthesis, Man => GDP-Man (M01015)
  GDP-Man biosynthesis, Fru-6P => GDP-Man (M01000)
  C19-Steroid hormone biosynthesis, pregnenolone => testosterone => dihydrotestosterone (M00976)
